Selenocompound metabolism - Elizabethkingia anophelis JM-87
KEGG pathway een00450
Organism: Elizabethkingia anophelis JM-87 (Prokaryotes > Bacteria > Bacteroidota > Elizabethkingia)
Projected from a reference pathway through KEGG orthologs, so not all of it need apply to this organism.
Class: Metabolism > Metabolism of other amino acids

Reactions:
L-Selenocysteine => L-Alanine + Hydrogen selenide. L-Selenocysteine + Reduced acceptor <=> Hydrogen selenide + L-Alanine + Acceptor (R03599, EC 4.4.1.16). Catalysed by cysteine desulfurase / selenocysteine lyase: BBD30_07115.
Selenate => Adenylyl selenate. ATP + Selenate <=> Diphosphate + Adenylyl selenate (R04929, EC 2.7.7.4). Catalysed by sulfate adenylyltransferase subunit 1: BBD30_10365; sulfate adenylyltransferase subunit 2: BBD30_10360.
L-Selenocystathionine => Selenohomocysteine. L-Selenocystathionine + H2O <=> Selenohomocysteine + Ammonia + Pyruvate (R04941, EC 4.4.1.13). Catalysed by cysteine-S-conjugate beta-lyase: BBD30_00390.
Selenohomocysteine => L-Selenomethionine. Selenohomocysteine + 5-Methyltetrahydropteroyltri-L-glutamate <=> L-Selenomethionine + Tetrahydropteroyltri-L-glutamate (R09365, EC 2.1.1.13, 2.1.1.14). Catalysed by 5-methyltetrahydrofolate--homocysteine methyltransferase: BBD30_08670, BBD30_08680; 5-methyltetrahydropteroyltriglutamate--homocysteine methyltransferase: BBD30_02045.
L-Selenomethionine => Selenomethionyl-tRNA(Met). ATP + L-Selenomethionine + tRNA(Met) <=> AMP + Diphosphate + Selenomethionyl-tRNA(Met) (R04773, EC 6.1.1.10). Catalysed by methionyl-tRNA synthetase: BBD30_14660.
Selenite => Hydrogen selenide. Hydrogen selenide + 3 NADP+ + 3 H2O <=> Selenite + 3 NADPH + 5 H+ (R03596, EC 1.8.1.9). Catalysed by thioredoxin reductase (NADPH): BBD30_01785, BBD30_01915.
Methylselenic acid => Methaneselenol. 2 NADPH + 2 H+ + Methylselenic acid <=> 2 NADP+ + 2 H2O + Methaneselenol (R09372, EC 1.8.1.9). Catalysed by thioredoxin reductase (NADPH): BBD30_01785, BBD30_01915.
